One subsystem of 1496.2747.PATRIC.KEGGprot.bhi (csbl/cdifficile_diet_interactions), a genome-scale metabolic model of an organism or community that the file does not name: 3 reactions and 6 genes.
The model file names no subsystems; reactions are grouped by the subsystem or pathway that their identifiers have in BiGG, VMH, KEGG or MetaCyc, so a group may be only a fragment of its pathway.
The model names genes by KEGG entries, such as lagg:B0E33_10030. These are probably homologs, not this organism's own genes.

- Acrylamide + H2O => Acrylate + NH3 in the cytosol. Acrylamidase (EC 3.5.1.4), encoded by lagg:B0E33_10030 or fbt:D770_25305 or vei:Veis_0353.
- 2-Hydroxy-6-oxoocta-2,4,7-trienoate + H2O => Oxopent-4-enoate + H+ + Acrylate in the cytosol. 2-Hydroxy-6-oxoocta-2,4,7-trienoate formylhydrolase (EC 3.7.1.9), encoded by pnp:IJ22_48610.
- NH3 + PACT => Benzyl cyanide + 2 H2O + H+ in the cytosol. NIT2 (NITRILASE 2) (EC 3.5.5.1), encoded by lrs:PX52LOC_04805 or cdf:CD630_28420.

Subsystem: Styrene degradation